Tetrahydrobiopterin metabolism in Staphylococcus aureus subsp aureus CIG1242
Subsystem of AGORA2 Staphylococcus aureus subsp aureus CIG1242, a genome-scale metabolic model of Staphylococcus aureus subsp aureus CIG1242, version 2.01. It holds 3 reactions and 2 genes.

- 6,7-dihydrobiopterin + H+ + NADH => NAD+ + 5,6,7,8-tetrahydrobiopterin in the cytosol. 6, 7-Dihydropteridine Reductase (EC 1.5.1.34), encoded by DH55_RS18125.
- GTP + H2O => 7,8-dihydroneopterin 3-triphosphate(4-) + Formate + H+ in the cytosol. GTP Cyclohydrolase I (EC 3.5.4.16), encoded by 931436.3.549_2.peg.
- 6,7-dihydrobiopterin + H+ + NADPH => NADP+ + 5,6,7,8-tetrahydrobiopterin in the cytosol. NADPH:6, 7-Dihydropteridine Oxidoreductase Ec:1.5.1.34, encoded by DH55_RS18125.